One subsystem of 1602169.0 (lanl/friendlyNets), a genome-scale metabolic model of Prevotella pectinovora: 7 reactions and 6 genes.
The model file names no subsystems; reactions are grouped by the subsystem or pathway that their identifiers have in BiGG, VMH, KEGG or MetaCyc, so a group may be only a fragment of its pathway.

1. ATP:4-amino-5-hydroxymethyl-2-methylpyrimidine 5-phosphotransferase, EC 2.7.1.49
   Toxopyrimidine + ATP → 4-Amino-5-phosphomethyl-2-methylpyrimidine + ADP + H+  (cytosol)
   Genes: KIP63427.1

2. ATP:4-amino-2-methyl-5-phosphomethylpyrimidine phosphotransferase, EC 2.7.4.7
   ATP + H+ + 4-Amino-5-phosphomethyl-2-methylpyrimidine → ADP + 4-Amino-2-methyl-5-diphosphomethylpyrimidine  (cytosol)
   Genes: KIP63427.1

3. 2-methyl-4-amino-5-hydroxymethylpyrimidine-diphosphate:4-methyl-5-(2-phosphoethyl)-thiazole 2-methyl-4-aminopyridine-5-methenyltransferase, EC 2.5.1.3
   4-Methyl-5--2-phosphoethyl-thiazole + 4-Amino-2-methyl-5-diphosphomethylpyrimidine → Thiamine phosphate + PPi  (cytosol)
   Genes: KIP60613.1 or KIP63424.1

4. ATP:thiamin-phosphate phosphotransferase, EC 2.7.4.16
   ATP + H+ + Thiamine phosphate → ADP + TPP  (cytosol)
   Genes: KIP62798.1

5. thiamine-phosphate diphosphorylase, EC 2.5.1.3
   2-(2-Carboxy-4-methylthiazol-5-yl)ethyl phosphate + 2 H+ + 4-Amino-2-methyl-5-diphosphomethylpyrimidine → CO2 + PPi + Thiamine phosphate  (cytosol)
   Genes: KIP60613.1 or KIP63424.1

6. thiC (gene name), EC 4.1.99.17
   S-Adenosyl-L-methionine + AIR ⇌ CO + 5'-Deoxyadenosine + Formate + L-Methionine + H+ + 4-Amino-5-phosphomethyl-2-methylpyrimidine  (cytosol)
   Genes: KIP63394.1

7. 1-Deoxy-D-xylulose-5-phosphate pyruvate-lyase (carboxylating), EC 2.2.1.7
   Pyruvate + H+ + Glyceraldehyde3-phosphate → CO2 + 1-deoxy-D-xylulose5-phosphate  (cytosol)
   Genes: KIP62521.1

Genes: KIP60613.1, KIP63424.1, KIP63427.1, KIP62521.1, KIP62798.1, KIP63394.1

Subsystem: Thiamine metabolism